Nucleotide Metabolism in Bacteroides fragilis 638R
Subsystem of Bacteroides fragilis 638R (maitevs/proyecto_redes), a genome-scale metabolic model of Bacteroides fragilis 638R. It holds 3 reactions and 3 genes.
The model file names no subsystems; reactions are grouped by the subsystem or pathway that their identifiers have in BiGG, VMH, KEGG or MetaCyc, so a group may be only a fragment of its pathway.

- AMP + Triphosphate(5-) <-> ADP + Diphosphate in the cytosol. Adenylate kinase (Inorganic triphosphate) (EC 2.7.4.3), encoded by 862962.26.peg.1119.
- ATP-energy + Ammonium + UTP -> ADP + CTP + 2 H+ + phosphate in the cytosol. CTP Synthase (NH3) (EC 6.3.4.2), encoded by 862962.26.peg.2691.
- 5-amino-1-(5-phospho-D-ribosyl)imidazole + ATP-energy + Bicarbonate -> 5-amino-1-(5-phospho-D-ribosyl)imidazole-4-carboxylate + ADP + H+ + phosphate in the cytosol. Phosphoribosylaminoimidazole carboxylase, encoded by 862962.26.peg.4433.

Genes: 862962.26.peg.1119, 862962.26.peg.2691, 862962.26.peg.4433